Cardiolipin Biosynthesis CL(10:0/14:1(9Z)/22:0/22:0) (PW004711)

Organism: Saccharomyces cerevisiae S288C
Source: YMDB

Reactions of these enzymes among the pathway's metabolites
1. PA(10:0/14:1(9Z)) + Hydrogen Ion + Cytidine triphosphate => Pyrophosphate + CDP-DG(10:0/14:1(9Z)); enzyme: Phosphatidate cytidylyltransferase (CDS1), Phosphatidate cytidylyltransferase, mitochondrial (TAM41)
2. CDP-DG(10:0/14:1(9Z)) + Glycerol 3-phosphate => PGP(16:0/16:0) + Hydrogen Ion + Cytidine monophosphate; enzyme: CDP-diacylglycerol--glycerol-3-phosphate 3-phosphatidyltransferase (PGS1)
3. PGP(16:0/16:0) + water => phosphate + PG(16:0/16:0); enzyme: Phosphatidylglycerophosphatase GEP4, mitochondrial (GEP4)
4. PG(16:0/16:0) + CDP-DG(22:0/22:0) => Cytidine monophosphate + Hydrogen Ion + CL(10:0/14:1(9Z)/22:0/22:0); enzyme: Cardiolipin synthase (CRD1)
5. CL(10:0/14:1(9Z)/22:0/22:0) => 1-MLCL(0:0/10:0/14:1(9Z)/22:0); enzyme: Cld1p (N1P9W4)
6. 2-MLCL(10:0/14:1(9Z)/22:0/0:0) => CL(10:0/14:1(9Z)/22:0/22:0); enzyme: Taz1p (N1NWI7)

Proteins
Probable 1-acyl-sn-glycerol-3-phosphate acyltransferase (SLC1, YDL052C, P33333); Glycerol-3-phosphate O-acyltransferase 1 (GPT1, YBL011W, P32784); Glycerol-3-phosphate O-acyltransferase 2 (GPT2, YKR067W, P36148); Lysophospholipid acyltransferase (ALE1, YOR175C, Q08548); CDP-diacylglycerol--glycerol-3-phosphate 3-phosphatidyltransferase (PGS1, YCL004W, P25578); Phosphatidate cytidylyltransferase (CDS1, YBR029C, P38221); Cardiolipin synthase (CRD1, YDL142C, Q07560); Lipase 5 (TGL5, YOR081C, Q12043); Lipase 4 (TGL4, YKR089C, P36165); Phosphatidylglycerophosphatase GEP4, mitochondrial (GEP4, YHR100C, P38812); Taz1p (N1NWI7); Cld1p (N1P9W4); Mitochondrial distribution and morphology protein 35 (MDM35, YKL053C-A, O60200); Mitochondrial distribution and morphology protein 10 (MDM10, YAL010C, P18409); Maintenance of mitochondrial morphology protein 1 (MMM1, YLL006W, P41800); Mitochondrial distribution and morphology protein 34 (MDM34, YGL219C, P53083); Phosphatidate cytidylyltransferase, mitochondrial (TAM41, YGR046W, P53230); Protein UPS1, mitochondrial (UPS1, YLR193C, Q05776); Lysophosphatidic acid:oleoyl-CoA acyltransferase 1 (LOA1, YPR139C, Q06508); Mitochondrial distribution and morphology protein 12 (MDM12, YOL009C, Q92328)

Metabolites
Coenzyme A; Glycerol 3-phosphate; Pyrophosphate; LPA(16:0/0:0); Cytidine triphosphate; Palmityl-CoA; Dihydroxyacetone phosphate; Cytidine monophosphate; NADPH; NADP; hexadec-2-enoyl-CoA; palmitoyl-CoA; hydron; water; phosphate; PA(16:0/16:1(9Z)); CL(10:0/14:1(9Z)/22:0/22:0); 1-MLCL(0:0/10:0/14:1(9Z)/22:0); 2-MLCL(10:0/14:1(9Z)/22:0/0:0); CDP-DG(10:0/14:1(9Z)); CDP-DG(22:0/22:0); PA(10:0/14:1(9Z)); PGP(16:0/16:0); PG(16:0/16:0); Glycerone phosphate